Fatty acid synthesis in Staphylococcus aureus KT 314250
Subsystem of AGORA2 Staphylococcus aureus KT 314250, a genome-scale metabolic model of Staphylococcus aureus KT 314250, version 2.01. It holds 124 reactions and 10 genes.

1. 2-methylpropionyl-ACPmalonyl-[acyl-carrier-protein] C-acyltransferase (decarboxylating), EC 2.3.1.41
   2-methylpropionyl-ACP,isobutyryl-ACP + H+ + Malonyl-[acyl-carrier protein] → 4-methyl-3-oxo-pentanoyl-ACP + acyl carrier protein + CO2  (cytosol)
   Genes: C429_RS06985 and C429_RS06980

2. 4-methyl-3-oxo-pentanoyl-ACPNADP+ oxidoreductase, EC 1.1.1.100
   4-methyl-3-oxo-pentanoyl-ACP + H+ + NADPH ⇌ 4-methyl-3-hydroxy-pentanoyl-ACP + NADP+  (cytosol)
   Genes: C429_RS15270

3. 3-methylbutanoyl-ACPmalonyl-[acyl-carrier-protein] C-acyltransferase (decarboxylating), EC 2.3.1.41
   3-methylbutanoyl-ACP,isovaleryl-ACP + H+ + Malonyl-[acyl-carrier protein] → 5-methyl-3-oxo-hexanoyl-ACP + acyl carrier protein + CO2  (cytosol)
   Genes: C429_RS06985 and C429_RS06980

4. 5-methyl-3-oxo-hexanoyl-ACPNADP+ oxidoreductase, EC 1.1.1.100
   5-methyl-3-oxo-hexanoyl-ACP + H+ + NADPH ⇌ 5-methyl-3-hydroxy-hexanoyl-ACP + NADP+  (cytosol)
   Genes: C429_RS15270

5. 5-methyl-3-hydroxy-hexanoyl-ACP hydro-lyase, EC 4.2.1.59
   5-methyl-3-hydroxy-hexanoyl-ACP → 5-methyl-trans-hex-2-enoyl-ACP + H2O  (cytosol)

6. 5-methyl-trans-hex-2-enoyl-ACPNAD+ oxidoreductase (A-specific), EC 1.3.1.9
   5-methyl-trans-hex-2-enoyl-ACP + H+ + NADH → 5-methyl-hexanoyl-ACP + NAD+  (cytosol)
   Genes: C429_RS06850

7. 5-methyl-hexanoyl-ACPmalonyl-[acyl-carrier-protein] C-acyltransferase (decarboxylating), EC 2.3.1.41
   5-methyl-hexanoyl-ACP + H+ + Malonyl-[acyl-carrier protein] → 7-methyl-3-oxo-octanoyl-ACP + acyl carrier protein + CO2  (cytosol)
   Genes: C429_RS06985 and C429_RS06980

8. 7-methyl-3-oxo-octanoyl-ACPNADP+ oxidoreductase, EC 1.1.1.100
   7-methyl-3-oxo-octanoyl-ACP + H+ + NADPH ⇌ 7-methyl-3-hydroxy-octanoyl-ACP + NADP+  (cytosol)
   Genes: C429_RS15270

9. 7-methyl-3-hydroxy-octanoyl-ACP hydro-lyase, EC 4.2.1.59
   7-methyl-3-hydroxy-octanoyl-ACP → 7-methyl-trans-oct-2-enoyl-ACP + H2O  (cytosol)

10. 7-methyl-trans-oct-2-enoyl-ACPNAD+ oxidoreductase (A-specific), EC 1.3.1.9
   7-methyl-trans-oct-2-enoyl-ACP + H+ + NADH → 7-methyl-octanoyl-ACP + NAD+  (cytosol)
   Genes: C429_RS06850

11. 7-methyl-octanoyl-ACPmalonyl-[acyl-carrier-protein] C-acyltransferase (decarboxylating), EC 2.3.1.41
   7-methyl-octanoyl-ACP + H+ + Malonyl-[acyl-carrier protein] → 9-methyl-3-oxo-decanoyl-ACP + acyl carrier protein + CO2  (cytosol)
   Genes: C429_RS06985 and C429_RS06980

12. 9-methyl-3-oxo-decanoyl-ACPNADP+ oxidoreductase, EC 1.1.1.100
   9-methyl-3-oxo-decanoyl-ACP + H+ + NADPH ⇌ 9-methyl-3-hydroxy-decanoyl-ACP + NADP+  (cytosol)
   Genes: C429_RS15270

13. 9-methyl-3-hydroxy-decanoyl-ACP hydro-lyase, EC 4.2.1.59
   9-methyl-3-hydroxy-decanoyl-ACP → 9-methyl-trans-dec-2-enoyl-ACP + H2O  (cytosol)

14. 9-methyl-trans-dec-2-enoyl-ACPNAD+ oxidoreductase (A-specific), EC 1.3.1.9
   9-methyl-trans-dec-2-enoyl-ACP + H+ + NADH → 9-methyl-decanoyl-ACP + NAD+  (cytosol)
   Genes: C429_RS06850

15. 9-methyl-decanoyl-ACPmalonyl-[acyl-carrier-protein] C-acyltransferase (decarboxylating), EC 2.3.1.41
   9-methyl-decanoyl-ACP + H+ + Malonyl-[acyl-carrier protein] → 11-methyl-3-oxo-dodecanoyl-ACP + acyl carrier protein + CO2  (cytosol)
   Genes: C429_RS06985 and C429_RS06980

16. 11-methyl-3-oxo-dodecanoyl-ACPNADP+ oxidoreductase, EC 1.1.1.100
   11-methyl-3-oxo-dodecanoyl-ACP + H+ + NADPH ⇌ 11-methyl-3-hydroxy-dodecanoyl-ACP + NADP+  (cytosol)
   Genes: C429_RS15270

17. 11-methyl-3-hydroxy-dodecanoyl-ACP hydro-lyase, EC 4.2.1.59
   11-methyl-3-hydroxy-dodecanoyl-ACP → 11-methyl-trans-dodec-2-enoyl-ACP + H2O  (cytosol)

18. 11-methyl-trans-dodec-2-enoyl-ACPNAD+ oxidoreductase (A-specific), EC 1.3.1.9
   11-methyl-trans-dodec-2-enoyl-ACP + H+ + NADH → 11-methyl-dodecanoyl-ACP + NAD+  (cytosol)
   Genes: C429_RS06850

19. 11-methyl-dodecanoyl-ACPmalonyl-[acyl-carrier-protein] C-acyltransferase (decarboxylating), EC 2.3.1.41
   11-methyl-dodecanoyl-ACP + H+ + Malonyl-[acyl-carrier protein] → 13-methyl-3-oxo-tetra-decanoyl-ACP + acyl carrier protein + CO2  (cytosol)
   Genes: C429_RS06985 and C429_RS06980

20. 13-methyl-3-oxo-tetra-decanoyl-ACPNADP+ oxidoreductase, EC 1.1.1.100
   13-methyl-3-oxo-tetra-decanoyl-ACP + H+ + NADPH ⇌ 13-methyl-3-hydroxy-tetra-decanoyl-ACP + NADP+  (cytosol)
   Genes: C429_RS15270

21. 13-methyl-3-hydroxy-tetra-decanoyl-ACP hydro-lyase, EC 4.2.1.59
   13-methyl-3-hydroxy-tetra-decanoyl-ACP → 13-methyl-trans-tetra-dec-2-enoyl-ACP + H2O  (cytosol)

22. 13-methyl-trans-tetra-dec-2-enoyl-ACPNAD+ oxidoreductase (A-specific), EC 1.3.1.9
   13-methyl-trans-tetra-dec-2-enoyl-ACP + H+ + NADH → 13-methyl-tetra-decanoyl-ACP + NAD+  (cytosol)
   Genes: C429_RS06850

23. 13-methyl-tetra-decanoyl-ACPmalonyl-[acyl-carrier-protein] C-acyltransferase (decarboxylating), EC 2.3.1.41
   13-methyl-tetra-decanoyl-ACP + H+ + Malonyl-[acyl-carrier protein] → 15-methyl-3-oxo-hexa-decanoyl-ACP + acyl carrier protein + CO2  (cytosol)
   Genes: C429_RS06985 and C429_RS06980

24. 15-methyl-3-oxo-hexa-decanoyl-ACPNADP+ oxidoreductase, EC 1.1.1.100
   15-methyl-3-oxo-hexa-decanoyl-ACP + H+ + NADPH ⇌ 15-methyl-3-hydroxy-hexa-decanoyl-ACP + NADP+  (cytosol)
   Genes: C429_RS15270

25. 15-methyl-3-hydroxy-hexa-decanoyl-ACP hydro-lyase, EC 4.2.1.59
   15-methyl-3-hydroxy-hexa-decanoyl-ACP → 15-methyl-trans-hexa-dec-2-enoyl-ACP + H2O  (cytosol)

26. 15-methyl-trans-hexa-dec-2-enoyl-ACPNAD+ oxidoreductase (A-specific), EC 1.3.1.9
   15-methyl-trans-hexa-dec-2-enoyl-ACP + H+ + NADH → 15-methyl-hexa-decanoyl-ACP + NAD+  (cytosol)
   Genes: C429_RS06850

27. 4-methyl-3-oxo-hexanoyl-ACPmalonyl-[acyl-carrier-protein] C-acyltransferase (decarboxylating), EC 2.3.1.41
   2-methylbutanoyl-ACP,2-methylbutyryl-ACP + H+ + Malonyl-[acyl-carrier protein] → 4-methyl-3-oxo-hexanoyl-ACP + acyl carrier protein + CO2  (cytosol)
   Genes: C429_RS06980 and C429_RS06985

28. 4-methyl-3-oxo-hexanoyl-ACPNADP+ oxidoreductase, EC 1.1.1.100
   4-methyl-3-oxo-hexanoyl-ACP + H+ + NADPH ⇌ 4-methyl-3-hydroxy-hexanoyl-ACP + NADP+  (cytosol)
   Genes: C429_RS15270

29. 4-methyl-3-hydroxy-hexanoyl-ACP hydro-lyase, EC 4.2.1.59
   4-methyl-3-hydroxy-hexanoyl-ACP → 4-methyl-trans-hex-2-enoyl-ACP + H2O  (cytosol)

30. 4-methyl-trans-hex-2-enoyl-ACPNAD+ oxidoreductase (A-specific), EC 1.3.1.9
   4-methyl-trans-hex-2-enoyl-ACP + H+ + NADH → 4-methyl-hexanoyl-ACP + NAD+  (cytosol)
   Genes: C429_RS06850

31. 4-methyl-hexanoyl-ACPmalonyl-[acyl-carrier-protein] C-acyltransferase (decarboxylating), EC 2.3.1.41
   4-methyl-hexanoyl-ACP + H+ + Malonyl-[acyl-carrier protein] → 6-methyl-3-oxo-octanoyl-ACP + acyl carrier protein + CO2  (cytosol)
   Genes: C429_RS06980 and C429_RS06985

32. 6-methyl-3-oxo-octanoyl-ACPNADP+ oxidoreductase, EC 1.1.1.100
   6-methyl-3-oxo-octanoyl-ACP + H+ + NADPH ⇌ 6-methyl-3-hydroxy-octanoyl-ACP + NADP+  (cytosol)
   Genes: C429_RS15270

33. 6-methyl-3-hydroxy-octanoyl-ACP hydro-lyase, EC 4.2.1.59
   6-methyl-3-hydroxy-octanoyl-ACP → 6-methyl-trans-oct-2-enoyl-ACP + H2O  (cytosol)

34. 6-methyl-trans-oct-2-enoyl-ACPNAD+ oxidoreductase (A-specific), EC 1.3.1.9
   6-methyl-trans-oct-2-enoyl-ACP + H+ + NADH → 6-methyl-octanoyl-ACP + NAD+  (cytosol)
   Genes: C429_RS06850

35. 6-methyl-octanoyl-ACPmalonyl-[acyl-carrier-protein] C-acyltransferase (decarboxylating), EC 2.3.1.41
   6-methyl-octanoyl-ACP + H+ + Malonyl-[acyl-carrier protein] → 8-methyl-3-oxo-decanoyl-ACP + acyl carrier protein + CO2  (cytosol)
   Genes: C429_RS06980 and C429_RS06985

36. 8-methyl-3-oxo-decanoyl-ACPNADP+ oxidoreductase, EC 1.1.1.100
   8-methyl-3-oxo-decanoyl-ACP + H+ + NADPH ⇌ 8-methyl-3-hydroxy-decanoyl-ACP + NADP+  (cytosol)
   Genes: C429_RS15270

37. 8-methyl-3-hydroxy-decanoyl-ACP hydro-lyase, EC 4.2.1.59
   8-methyl-3-hydroxy-decanoyl-ACP → 8-methyl-trans-dec-2-enoyl-ACP + H2O  (cytosol)

38. 8-methyl-trans-dec-2-enoyl-ACPNAD+ oxidoreductase (A-specific), EC 1.3.1.9
   8-methyl-trans-dec-2-enoyl-ACP + H+ + NADH → 8-methyl-decanoyl-ACP + NAD+  (cytosol)
   Genes: C429_RS06850

39. 8-methyl-decanoyl-ACPmalonyl-[acyl-carrier-protein] C-acyltransferase (decarboxylating), EC 2.3.1.41
   8-methyl-decanoyl-ACP + H+ + Malonyl-[acyl-carrier protein] → 10-methyl-3-oxo-dodecanoyl-ACP + acyl carrier protein + CO2  (cytosol)
   Genes: C429_RS06985 and C429_RS06980

40. 10-methyl-3-oxo-dodecanoyl-ACPNADP+ oxidoreductase, EC 1.1.1.100
   10-methyl-3-oxo-dodecanoyl-ACP + H+ + NADPH ⇌ 10-methyl-3-hydroxy-dodecanoyl-ACP + NADP+  (cytosol)
   Genes: C429_RS15270

41. 10-methyl-3-hydroxy-dodecanoyl-ACP hydro-lyase, EC 4.2.1.59
   10-methyl-3-hydroxy-dodecanoyl-ACP → 10-methyl-trans-dodec-2-enoyl-ACP + H2O  (cytosol)

42. 10-methyl-trans-dodec-2-enoyl-ACPNAD+ oxidoreductase (A-specific), EC 1.3.1.9
   10-methyl-trans-dodec-2-enoyl-ACP + H+ + NADH → 10-methyl-dodecanoyl-ACP + NAD+  (cytosol)
   Genes: C429_RS06850

43. 10-methyl-dodecanoyl-ACPmalonyl-[acyl-carrier-protein] C-acyltransferase (decarboxylating), EC 2.3.1.41
   10-methyl-dodecanoyl-ACP + H+ + Malonyl-[acyl-carrier protein] → 12-methyl-3-oxo-tetra-decanoyl-ACP + acyl carrier protein + CO2  (cytosol)
   Genes: C429_RS06985 and C429_RS06980

44. 12-methyl-3-oxo-tetra-decanoyl-ACPNADP+ oxidoreductase, EC 1.1.1.100
   12-methyl-3-oxo-tetra-decanoyl-ACP + H+ + NADPH ⇌ 12-methyl-3-hydroxy-tetra-decanoyl-ACP + NADP+  (cytosol)
   Genes: C429_RS15270

45. 12-methyl-3-hydroxy-tetra-decanoyl-ACP hydro-lyase, EC 4.2.1.59
   12-methyl-3-hydroxy-tetra-decanoyl-ACP → 12-methyl-trans-tetra-dec-2-enoyl-ACP + H2O  (cytosol)

46. 12-methyl-trans-tetra-dec-2-enoyl-ACPNAD+ oxidoreductase (A-specific), EC 1.3.1.9
   12-methyl-trans-tetra-dec-2-enoyl-ACP + H+ + NADH → 12-methyl-tetra-decanoyl-ACP + NAD+  (cytosol)
   Genes: C429_RS06850

47. 12-methyl-tetra-decanoyl-ACPmalonyl-[acyl-carrier-protein] C-acyltransferase (decarboxylating), EC 2.3.1.41
   12-methyl-tetra-decanoyl-ACP + H+ + Malonyl-[acyl-carrier protein] → 14-methyl-3-oxo-hexa-decanoyl-ACP + acyl carrier protein + CO2  (cytosol)
   Genes: C429_RS06980 and C429_RS06985

48. 14-methyl-3-oxo-hexa-decanoyl-ACPNADP+ oxidoreductase, EC 1.1.1.100
   14-methyl-3-oxo-hexa-decanoyl-ACP + H+ + NADPH ⇌ 14-methyl-3-hydroxy-hexa-decanoyl-ACP + NADP+  (cytosol)
   Genes: C429_RS15270

49. 14-methyl-3-hydroxy-hexa-decanoyl-ACP hydro-lyase, EC 4.2.1.59
   14-methyl-3-hydroxy-hexa-decanoyl-ACP → 14-methyl-trans-hexa-dec-2-enoyl-ACP + H2O  (cytosol)

50. 14-methyl-trans-hexa-dec-2-enoyl-ACPNAD+ oxidoreductase (A-specific), EC 1.3.1.9
   14-methyl-trans-hexa-dec-2-enoyl-ACP + H+ + NADH → 14-methyl-hexa-decanoyl-ACP + NAD+  (cytosol)
   Genes: C429_RS06850

51. acyl-CoA dehydrogenase (octanoyl-CoA), reversed, EC 1.3.8.7, 1.3.8.8
   H+ + NADH + trans-Oct-2-enoyl-CoA → NAD+ + Octanoyl-CoA (n-C8:0CoA)  (cytosol)
   Genes: C429_RS11330 or C429_RS09195

52. acyl-CoA dehydrogenase (decanoyl-CoA), reversed, EC 1.3.8.7, 1.3.8.8
   trans-Dec-2-enoyl-CoA + H+ + NADH → Decanoyl-CoA (n-C10:0CoA) + NAD+  (cytosol)
   Genes: C429_RS09195 or C429_RS11330

53. acyl-CoA dehydrogenase (dodecanoyl-CoA), reversed, EC 1.3.8.7, 1.3.8.8
   trans-Dodec-2-enoyl-CoA + H+ + NADH → Dodecanoyl-CoA (n-C12:0CoA) + NAD+  (cytosol)
   Genes: C429_RS09195 or C429_RS11330

54. acyl-CoA dehydrogenase (tetradecanoyl-CoA), reversed, EC 1.3.8.7, 1.3.8.8
   H+ + NADH + trans-Tetradec-2-enoyl-CoA → NAD+ + Tetradecanoyl-CoA (n-C14:0CoA)  (cytosol)
   Genes: C429_RS11330 or C429_RS09195

55. acyl-CoA dehydrogenase (hexadecanoyl-CoA), irreversible, EC 1.3.8.7, 1.3.8.8
   H+ + trans-Hexadec-2-enoyl-CoA + NADH → NAD+ + Palmitoyl-CoA (n-C16:0CoA)  (cytosol)
   Genes: C429_RS09195 or C429_RS11330

56. 10-methyl-trans-undec-2-enoyl-ACPNAD+ oxidoreductase (A-specific), EC 1.3.1.9
   10-methyl-trans-undec-2-enoyl-ACP + H+ + NADH → 10-methyl-undecanoyl-ACP + NAD+  (cytosol)
   Genes: C429_RS06850

57. 10-methyl-undecanoyl-ACPmalonyl-[acyl-carrier-protein] C-acyltransferase (decarboxylating), EC 2.3.1.41
   10-methyl-undecanoyl-ACP + H+ + Malonyl-[acyl-carrier protein] → 12-methyl-3-oxo-tridecanoyl-ACP + acyl carrier protein + CO2  (cytosol)
   Genes: C429_RS06980 and C429_RS06985

58. 12-methyl-3-oxo-tridecanoyl-ACPNADP+ oxidoreductase, EC 1.1.1.100
   12-methyl-3-oxo-tridecanoyl-ACP + H+ + NADPH ⇌ 12-methyl-3-hydroxy-tridecanoyl-ACP + NADP+  (cytosol)
   Genes: C429_RS15270

59. 12-methyl-trans-tridec-2-enoyl-ACPNAD+ oxidoreductase (A-specific), EC 1.3.1.9
   12-methyl-trans-tridec-2-enoyl-ACP + H+ + NADH → 12-methyl-tridecanoyl-ACP + NAD+  (cytosol)
   Genes: C429_RS06850

60. 12-methyl-tridecanoyl-ACPmalonyl-[acyl-carrier-protein] C-acyltransferase (decarboxylating), EC 2.3.1.41
   12-methyl-tridecanoyl-ACP + H+ + Malonyl-[acyl-carrier protein] → 14-methyl-3-oxo-pentadecanoyl-ACP + acyl carrier protein + CO2  (cytosol)
   Genes: C429_RS06985 and C429_RS06980

61. 14-methyl-3-oxo-pentadecanoyl-ACPNADP+ oxidoreductase, EC 1.1.1.100
   14-methyl-3-oxo-pentadecanoyl-ACP + H+ + NADPH ⇌ 14-methyl-3-hydroxy-pentadecanoyl-ACP + NADP+  (cytosol)
   Genes: C429_RS15270

62. 14-methyl-trans-pentadec-2-enoyl-ACPNAD+ oxidoreductase (A-specific), EC 1.3.1.9
   14-methyl-trans-pentadec-2-enoyl-ACP + H+ + NADH → 14-methyl-pentadecanoyl-ACP + NAD+  (cytosol)
   Genes: C429_RS06850

63. 4-methyl-trans-pent-2-enoyl-ACPNAD+ oxidoreductase (A-specific), EC 1.3.1.9
   4-methyl-trans-pent-2-enoyl-ACP + H+ + NADH → 4-methyl-pentanoyl-ACP + NAD+  (cytosol)
   Genes: C429_RS06850

64. 4-methyl-pentanoyl-ACPmalonyl-[acyl-carrier-protein] C-acyltransferase (decarboxylating), EC 2.3.1.41
   4-methyl-pentanoyl-ACP + H+ + Malonyl-[acyl-carrier protein] → 6-methyl-3-oxo-heptanoyl-ACP + acyl carrier protein + CO2  (cytosol)
   Genes: C429_RS06980 and C429_RS06985

65. 6-methyl-3-oxo-heptanoyl-ACPNADP+ oxidoreductase, EC 1.1.1.100
   6-methyl-3-oxo-heptanoyl-ACP + H+ + NADPH ⇌ 6-methyl-3-hydroxy-heptanoyl-ACP + NADP+  (cytosol)
   Genes: C429_RS15270

66. 6-methyl-trans-hept-2-enoyl-ACPNAD+ oxidoreductase (A-specific), EC 1.3.1.9
   6-methyl-trans-hept-2-enoyl-ACP + H+ + NADH → 6-methyl-heptanoyl-ACP + NAD+  (cytosol)
   Genes: C429_RS06850

67. 6-methyl-heptanoyl-ACPmalonyl-[acyl-carrier-protein] C-acyltransferase (decarboxylating), EC 2.3.1.41
   6-methyl-heptanoyl-ACP + H+ + Malonyl-[acyl-carrier protein] → 8-methyl-3-oxo-nonanoyl-ACP + acyl carrier protein + CO2  (cytosol)
   Genes: C429_RS06980 and C429_RS06985

68. 8-methyl-3-oxo-nonanoyl-ACPNADP+ oxidoreductase, EC 1.1.1.100
   8-methyl-3-oxo-nonanoyl-ACP + H+ + NADPH ⇌ 8-methyl-3-hydroxy-nonanoyl-ACP + NADP+  (cytosol)
   Genes: C429_RS15270

69. 8-methyl-trans-non-2-enoyl-ACPNAD+ oxidoreductase (A-specific), EC 1.3.1.9
   8-methyl-trans-non-2-enoyl-ACP + H+ + NADH → 8-methyl-nonanoyl-ACP + NAD+  (cytosol)
   Genes: C429_RS06850

70. 8-methyl-nonanoyl-ACPmalonyl-[acyl-carrier-protein] C-acyltransferase (decarboxylating), EC 2.3.1.41
   8-methyl-nonanoyl-ACP + H+ + Malonyl-[acyl-carrier protein] → 10-methyl-3-oxo-undecanoyl-ACP + acyl carrier protein + CO2  (cytosol)
   Genes: C429_RS06980 and C429_RS06985

71. 10-methyl-3-oxo-undecanoyl-ACPNADP+ oxidoreductase, EC 1.1.1.100
   10-methyl-3-oxo-undecanoyl-ACP + H+ + NADPH ⇌ 10-methyl-3-hydroxy-undecanoyl-ACP + NADP+  (cytosol)
   Genes: C429_RS15270

72. 2-Methylprop-2-enoyl-CoA (2-Methylbut-2-enoyl-CoA), EC 4.2.1.17
   2-methylcrotonoyl-CoA(4-) + H2O ⇌ (2S,3S)-3-hydroxy-2-methylbutanoyl-CoA(4-)  (cytosol)
   Genes: C429_RS11060

73. 3-hydroxyacyl-CoA dehydrogenase (2-Methylacetoacetyl-CoA), EC 1.1.1.35
   (2S,3S)-3-hydroxy-2-methylbutanoyl-CoA(4-) + NAD+ ⇌ 2-methylacetoacetyl-CoA(4-) + H+ + NADH  (cytosol)
   Genes: C429_RS11060 and (C429_RS11060 or C429_RS14700)

74. Fatty-Acid- Coenzyme A Ligase (Tetradecanoate), EC 6.2.1.3
   ATP + CoA + tetradecanoate (n-C14:0) → AMP + Diphosphate + Tetradecanoyl-CoA (n-C14:0CoA)  (cytosol)
   Genes: C429_RS11050 or C429_RS04880

75. C160 Fatty Acid Activation, EC 6.2.1.3
   ATP + CoA + Hexadecanoate (n-C16:0) → AMP + Palmitoyl-CoA (n-C16:0CoA) + Diphosphate  (cytosol)
   Genes: C429_RS04880 or C429_RS11050

76. Fatty-Acid- Coenzyme A Ligase (Hexadecenoate)
   ATP + CoA + Hexadecenoate (n-C16:1) ⇌ AMP + Hexadecenoyl-CoA (n-C16:1CoA) + Diphosphate  (cytosol)
   Genes: C429_RS11050 or C429_RS04880

77. C180 Fatty Acid Activation, EC 6.2.1.3
   ATP + CoA + octadecanoate (n-C18:0) → AMP + Diphosphate + Stearoyl-CoA (n-C18:0CoA)  (cytosol)
   Genes: C429_RS04880 or C429_RS11050

78. C181 Fatty Acid Activation, EC 6.2.1.3
   ATP + CoA + octadecenoate (n-C18:1) → AMP + Octadecenoyl-CoA (n-C18:1CoA) + Diphosphate  (cytosol)
   Genes: C429_RS11050 or C429_RS04880

79. fatty-acid--CoA ligase (ANTEISO15), EC 6.2.1.3
   ATP + CoA + Fatty acid (Anteiso-C15:0) ⇌ fa4coa,Anteiso-C15:0 CoA Anteisopentadecanoyl-CoA + AMP + Diphosphate  (cytosol)
   Genes: C429_RS04880 or C429_RS11050

80. fatty-acid--CoA ligase (ANTEISO17), EC 6.2.1.3
   ATP + CoA + Fatty acid (Anteiso-C17:0) ⇌ fa12coa,Anteiso-C17:0 CoA Anteisoheptadecanoyl-CoA + AMP + Diphosphate  (cytosol)
   Genes: C429_RS11050 or C429_RS04880

81. fatty-acid--CoA ligase (ISO14), EC 6.2.1.3
   ATP + CoA + Fatty acid (Iso-C14:0) ⇌ AMP + fa1coa,Iso-C14:0 CoA Isotetradecanoyl-CoA + Diphosphate  (cytosol)
   Genes: C429_RS11050 or C429_RS04880

82. fatty-acid--CoA ligase (ISO15), EC 6.2.1.3
   ATP + CoA + Fatty acid (Iso-C15:0) ⇌ AMP + fa3coa,Iso-C15:0 CoA Isopentadecanoyl-CoA + Diphosphate  (cytosol)
   Genes: C429_RS04880 or C429_RS11050

83. fatty-acid--CoA ligase (ISO16), EC 6.2.1.3
   ATP + CoA + Fatty acid (iso-C16:0) ⇌ AMP + fa6coa,Iso-C16:0 CoA Isohexadecanoyl-CoA + Diphosphate  (cytosol)
   Genes: C429_RS04880 or C429_RS11050

84. fatty-acid--CoA ligase (ISO17), EC 6.2.1.3
   ATP + CoA + Fatty acid (Iso-C17:0) ⇌ AMP + fa11coa, Iso-C17:0 CoA Isoheptadecanoyl-CoA + Diphosphate  (cytosol)
   Genes: C429_RS04880 or C429_RS11050

85. 3-hydroxyacyl-CoA dehydrogenase (acetoacetyl-CoA), EC 1.1.1.35
   Acetoacetyl-CoA + H+ + NADH ⇌ (S)-3-hydroxybutanoyl-CoA(4-) + NAD+  (cytosol)
   Genes: C429_RS11060 and (C429_RS11060 or C429_RS14700)

86. 3-hydroxyacyl-CoA dehydrogenase (3-oxohexanoyl-CoA), EC 1.1.1.35
   3-Oxohexanoyl-CoA + H+ + NADH ⇌ (S)-3-Hydroxyhexanoyl-CoA + NAD+  (cytosol)
   Genes: (C429_RS14700 or C429_RS11060) and C429_RS11060

87. 3-hydroxyacyl-CoA dehydrogenase (3-oxooctanoyl-CoA), EC 1.1.1.35
   3-Oxooctanoyl-CoA + H+ + NADH ⇌ (S)-3-Hydroxyoctanoyl-CoA + NAD+  (cytosol)
   Genes: (C429_RS14700 or C429_RS11060) and C429_RS11060

88. 3-hydroxyacyl-CoA dehydrogenase (3-oxodecanoyl-CoA), EC 1.1.1.35
   3-Oxodecanoyl-CoA + H+ + NADH ⇌ (S)-3-Hydroxydecanoyl-CoA + NAD+  (cytosol)
   Genes: C429_RS11060 and (C429_RS14700 or C429_RS11060)

89. 3-hydroxyacyl-CoA dehydrogenase (3-oxododecanoyl-CoA), EC 1.1.1.35
   3-Oxododecanoyl-CoA + H+ + NADH ⇌ (S)-3-Hydroxydodecanoyl-CoA + NAD+  (cytosol)
   Genes: C429_RS11060 and (C429_RS11060 or C429_RS14700)

90. 3-hydroxyacyl-CoA dehydrogenase (3-oxotetradecanoyl-CoA), EC 1.1.1.35
   3-Oxotetradecanoyl-CoA + H+ + NADH ⇌ (S)-3-Hydroxytetradecanoyl-CoA + NAD+  (cytosol)
   Genes: C429_RS11060 and (C429_RS14700 or C429_RS11060)

91. 3-hydroxyacyl-CoA dehydrogenase (3-oxohexadecanoyl-CoA), EC 1.1.1.35
   3-oxopalmitoyl-CoA(4-) + H+ + NADH ⇌ (S)-3-Hydroxyhexadecanoyl-CoA + NAD+  (cytosol)
   Genes: (C429_RS11060 or C429_RS14700) and C429_RS11060

92. 3-hydroxyadipyl-CoA dehydrogenase (NADH), EC 1.1.1.35
   (3S)-3-Hydroxyadipyl-CoA + NAD+ → H+ + NADH + 3-Oxoadipyl-CoA  (cytosol)
   Genes: C429_RS11060 and (C429_RS14700 or C429_RS11060)

93. beta-ketoacyl-ACP synthase, EC 2.3.1.41
   Acetyl-ACP + H+ + Malonyl-[acyl-carrier protein] → acyl carrier protein + Acetoacetyl-ACP + CO2  (cytosol)
   Genes: C429_RS06985 and C429_RS06980

94. 3-oxoacyl-[acyl-carrier-protein] reductase (n-C4:0), EC 1.1.1.100
   Acetoacetyl-ACP + H+ + NADPH ⇌ (3R)-3-Hydroxyacyl-[acyl-carrier protein] + NADP+  (cytosol)
   Genes: C429_RS15270

95. 3-hydroxyacyl-[acyl-carrier-protein] dehydratase (n-C4:0), EC 4.2.1.59
   (3R)-3-Hydroxyacyl-[acyl-carrier protein] → But-2-enoyl-[acyl-carrier protein] + H2O  (cytosol)

96. enoyl-[acyl-carrier-protein] reductase (NADH) (n-C4:0), EC 1.3.1.9
   But-2-enoyl-[acyl-carrier protein] + H+ + NADH → Butyryl-ACP (n-C4:0ACP) + NAD+  (cytosol)
   Genes: C429_RS06850

97. 3-oxoacyl-[acyl-carrier-protein] synthase (n-C6:0), EC 2.3.1.41
   Butyryl-ACP (n-C4:0ACP) + H+ + Malonyl-[acyl-carrier protein] → 3-Oxohexanoyl-[acyl-carrier protein] + acyl carrier protein + CO2  (cytosol)
   Genes: C429_RS06985 and C429_RS06980

98. 3-oxoacyl-[acyl-carrier-protein] reductase (n-C6:0), EC 1.1.1.100
   3-Oxohexanoyl-[acyl-carrier protein] + H+ + NADPH ⇌ (R)-3-Hydroxyhexanoyl-[acyl-carrier protein] + NADP+  (cytosol)
   Genes: C429_RS15270

99. 3-hydroxyacyl-[acyl-carrier-protein] dehydratase (n-C6:0), EC 4.2.1.59
   (R)-3-Hydroxyhexanoyl-[acyl-carrier protein] → H2O + trans-Hex-2-enoyl-[acyl-carrier protein]  (cytosol)

100. enoyl-[acyl-carrier-protein] reductase (NADH) (n-C6:0), EC 1.3.1.9
   H+ + NADH + trans-Hex-2-enoyl-[acyl-carrier protein] → Hexanoyl-ACP (n-C6:0ACP) + NAD+  (cytosol)
   Genes: C429_RS06850

101. 3-oxoacyl-[acyl-carrier-protein] synthase (n-C8:0), EC 2.3.1.41
   H+ + Hexanoyl-ACP (n-C6:0ACP) + Malonyl-[acyl-carrier protein] → 3-Oxooctanoyl-[acyl-carrier protein] + acyl carrier protein + CO2  (cytosol)
   Genes: C429_RS06985 and C429_RS06980

102. 3-oxoacyl-[acyl-carrier-protein] reductase (n-C8:0), EC 1.1.1.100
   3-Oxooctanoyl-[acyl-carrier protein] + H+ + NADPH ⇌ (R)-3-Hydroxyoctanoyl-[acyl-carrier protein] + NADP+  (cytosol)
   Genes: C429_RS15270

103. 3-hydroxyacyl-[acyl-carrier-protein] dehydratase (n-C8:0), EC 4.2.1.59
   (R)-3-Hydroxyoctanoyl-[acyl-carrier protein] → H2O + trans-Oct-2-enoyl-[acyl-carrier protein]  (cytosol)

104. enoyl-[acyl-carrier-protein] reductase (NADH) (n-C8:0), EC 1.3.1.9
   H+ + NADH + trans-Oct-2-enoyl-[acyl-carrier protein] → NAD+ + Octanoyl-ACP (n-C8:0ACP)  (cytosol)
   Genes: C429_RS06850

105. 3-oxoacyl-[acyl-carrier-protein] synthase (n-C10:0), EC 2.3.1.41
   H+ + Malonyl-[acyl-carrier protein] + Octanoyl-ACP (n-C8:0ACP) → 3-Oxodecanoyl-[acyl-carrier protein] + acyl carrier protein + CO2  (cytosol)
   Genes: C429_RS06980 and C429_RS06985

106. 3-oxoacyl-[acyl-carrier-protein] reductase (n-C10:0), EC 1.1.1.100
   3-Oxodecanoyl-[acyl-carrier protein] + H+ + NADPH ⇌ (R)-3-Hydroxydecanoyl-[acyl-carrier protein] + NADP+  (cytosol)
   Genes: C429_RS15270

107. 3-hydroxyacyl-[acyl-carrier-protein] dehydratase (n-C10:0), EC 4.2.1.59
   (R)-3-Hydroxydecanoyl-[acyl-carrier protein] → H2O + trans-Dec-2-enoyl-[acyl-carrier protein]  (cytosol)

108. enoyl-[acyl-carrier-protein] reductase (NADH) (n-C10:0), EC 1.3.1.9
   H+ + NADH + trans-Dec-2-enoyl-[acyl-carrier protein] → Decanoyl-ACP (n-C10:0ACP) + NAD+  (cytosol)
   Genes: C429_RS06850

109. 3-oxoacyl-[acyl-carrier-protein] synthase (n-C12:0), EC 2.3.1.41
   Decanoyl-ACP (n-C10:0ACP) + H+ + Malonyl-[acyl-carrier protein] → 3-Oxododecanoyl-[acyl-carrier protein] + acyl carrier protein + CO2  (cytosol)
   Genes: C429_RS06985 and C429_RS06980

110. 3-oxoacyl-[acyl-carrier-protein] reductase (n-C12:0), EC 1.1.1.100
   3-Oxododecanoyl-[acyl-carrier protein] + H+ + NADPH ⇌ (R)-3-Hydroxydodecanoyl-[acyl-carrier protein] + NADP+  (cytosol)
   Genes: C429_RS15270

111. 3-hydroxyacyl-[acyl-carrier-protein] dehydratase (n-C12:0), EC 4.2.1.59
   (R)-3-Hydroxydodecanoyl-[acyl-carrier protein] → H2O + trans-Dodec-2-enoyl-[acyl-carrier protein]  (cytosol)

112. enoyl-[acyl-carrier-protein] reductase (NADH) (n-C12:0), EC 1.3.1.9
   H+ + NADH + trans-Dodec-2-enoyl-[acyl-carrier protein] → Dodecanoyl-ACP (n-C12:0ACP) + NAD+  (cytosol)
   Genes: C429_RS06850

113. 3-oxoacyl-[acyl-carrier-protein] synthase (n-C14:0), EC 2.3.1.41
   Dodecanoyl-ACP (n-C12:0ACP) + H+ + Malonyl-[acyl-carrier protein] → 3-Oxotetradecanoyl-[acyl-carrier protein] + acyl carrier protein + CO2  (cytosol)
   Genes: C429_RS06985 and C429_RS06980

114. 3-oxoacyl-[acyl-carrier-protein] reductase (n-C14:0), EC 1.1.1.100
   3-Oxotetradecanoyl-[acyl-carrier protein] + H+ + NADPH ⇌ (R)-3-Hydroxytetradecanoyl-[acyl-carrier protein] + NADP+  (cytosol)
   Genes: C429_RS15270

115. 3-hydroxyacyl-[acyl-carrier-protein] dehydratase (n-C14:0), EC 4.2.1.59
   (R)-3-Hydroxytetradecanoyl-[acyl-carrier protein] → H2O + trans-Tetradec-2-enoyl-[acyl-carrier protein]  (cytosol)

116. enoyl-[acyl-carrier-protein] reductase (NADH) (n-C14:0), EC 1.3.1.9
   H+ + NADH + trans-Tetradec-2-enoyl-[acyl-carrier protein] → Myristoyl-ACP (n-C14:0ACP) + NAD+  (cytosol)
   Genes: C429_RS06850

117. 3-oxoacyl-[acyl-carrier-protein] synthase (n-C16:0), EC 2.3.1.41
   H+ + Malonyl-[acyl-carrier protein] + Myristoyl-ACP (n-C14:0ACP) → 3-Oxohexadecanoyl-[acyl-carrier protein] + acyl carrier protein + CO2  (cytosol)
   Genes: C429_RS06985 and C429_RS06980

118. 3-oxoacyl-[acyl-carrier-protein] reductase (n-C16:0), EC 1.1.1.100
   3-Oxohexadecanoyl-[acyl-carrier protein] + H+ + NADPH ⇌ R-3-hydroxypalmitoyl-[acyl-carrier protein] + NADP+  (cytosol)
   Genes: C429_RS15270

119. 3-hydroxyacyl-[acyl-carrier-protein] dehydratase (n-C16:0), EC 4.2.1.59
   R-3-hydroxypalmitoyl-[acyl-carrier protein] → H2O + trans-Hexadec-2-enoyl-[acyl-carrier protein]  (cytosol)

120. enoyl-[acyl-carrier-protein] reductase (NADH) (n-C16:0), EC 1.3.1.9
   H+ + NADH + trans-Hexadec-2-enoyl-[acyl-carrier protein] → NAD+ + Palmitoyl-ACP (n-C16:0ACP)  (cytosol)
   Genes: C429_RS06850

121. 3-oxoacyl-[acyl-carrier-protein] synthase (n-C18:0), EC 2.3.1.41
   H+ + Malonyl-[acyl-carrier protein] + Palmitoyl-ACP (n-C16:0ACP) → 3-Oxooctadecanoyl-[acyl-carrier protein] + acyl carrier protein + CO2  (cytosol)
   Genes: C429_RS06980 and C429_RS06985

122. 3-oxoacyl-[acyl-carrier-protein] reductase (n-C18:0), EC 1.1.1.100
   3-Oxooctadecanoyl-[acyl-carrier protein] + H+ + NADPH ⇌ (R)-3-Hydroxyoctadecanoyl-[acyl-carrier protein] + NADP+  (cytosol)
   Genes: C429_RS15270

123. 3-hydroxyacyl-[acyl-carrier-protein] dehydratase (n-C18:0), EC 4.2.1.59
   (R)-3-Hydroxyoctadecanoyl-[acyl-carrier protein] → H2O + trans-octadec-2-enoyl-[acyl-carrier protein]  (cytosol)

124. enoyl-[acyl-carrier-protein] reductase (NADH) (n-C18:0), EC 1.3.1.9
   H+ + NADH + trans-octadec-2-enoyl-[acyl-carrier protein] → NAD+ + Octadecanoyl-ACP (n-C18:0ACP)  (cytosol)
   Genes: C429_RS06850

Genes: C429_RS15270, C429_RS06980, C429_RS06985, C429_RS11330, C429_RS09195, C429_RS06850, C429_RS11060, C429_RS11050, C429_RS04880, C429_RS14700